Cardiolipin Biosynthesis CL(a-13:0/i-22:0/i-22:0/i-21:0) (SMP0048779, PW049687)

Organism: Homo sapiens
Category: Disease

Steps:
1. NADH + Dihydroxyacetone phosphate + Hydrogen Ion => NAD + Glycerol 3-phosphate; catalysed by Glycerol-3-phosphate dehydrogenase [NAD(+)], cytoplasmic (GPD1)
2. Anteisotridecanoyl-CoA + Glycerol 3-phosphate => Coenzyme A + LPA(a-13:0/0:0); catalysed by Glycerol-3-phosphate acyltransferase 1, mitochondrial (GPAM)
3. LPA(a-13:0/0:0) + Isodocosanoyl-CoA => Coenzyme A + PA(a-13:0/i-22:0); catalysed by 1-acyl-sn-glycerol-3-phosphate acyltransferase epsilon (AGPAT5)
4. Cytidine triphosphate + PA(a-13:0/i-22:0) => CDP-DG(a-13:0/i-22:0) + Pyrophosphate; catalysed by Phosphatidate cytidylyltransferase 2 (CDS2); EC 2.7.7.41
5. CDP-DG(a-13:0/i-22:0) + Glycerol 3-phosphate => PGP(a-13:0/i-22:0) + Cytidine monophosphate; catalysed by CDP-diacylglycerol--glycerol-3-phosphate 3-phosphatidyltransferase, mitochondrial (PGS1); EC 2.7.8.5
6. PGP(a-13:0/i-22:0) + Water => PG(a-13:0/i-22:0) + Phosphate; catalysed by Phosphatidylglycerophosphatase and protein-tyrosine phosphatase 1 (PTPMT1)
7. PG(a-13:0/i-22:0) + CDP-DG(i-22:0/i-21:0) => Cytidine monophosphate + CL(a-13:0/i-22:0/i-22:0/i-21:0); catalysed by Cardiolipin synthase (CRLS1)

Linked pathways:
Glycolysis via Dihydroxyacetone phosphate

Proteins:
Phosphatidate cytidylyltransferase 2 (CDS2, O95674); Cardiolipin synthase (CRLS1, Q9UJA2); CDP-diacylglycerol--glycerol-3-phosphate 3-phosphatidyltransferase, mitochondrial (PGS1, Q32NB8); Glycerol-3-phosphate acyltransferase 1, mitochondrial (GPAM, Q9HCL2); Glycerol-3-phosphate dehydrogenase [NAD(+)], cytoplasmic (GPD1, P21695); Phosphatidylglycerophosphatase and protein-tyrosine phosphatase 1 (PTPMT1, Q8WUK0); 1-acyl-sn-glycerol-3-phosphate acyltransferase epsilon (AGPAT5, Q9NUQ2)

Metabolites:
Anteisotridecanoyl-CoA; CDP-DG(a-13:0/i-22:0); CDP-DG(i-22:0/i-21:0); CL(a-13:0/i-22:0/i-22:0/i-21:0); Coenzyme A; Cytidine monophosphate; Cytidine triphosphate; Dihydroxyacetone phosphate; Glycerol 3-phosphate; Hydrogen Ion; Isodocosanoyl-CoA; LPA(a-13:0/0:0); NAD; NADH; PA(a-13:0/i-22:0); PG(a-13:0/i-22:0); PGP(a-13:0/i-22:0); Phosphate; Pyrophosphate; Water

Summary:
Cardiolipin (CL) is an important component of the inner mitochondrial membrane where it constitutes about 20% of the total lipid composition. It is essential for the optimal function of numerous enzymes that are involved in mitochondrial energy metabolism. (Wikipedia) Cardiolipin biosynthesis occurs mainly in the mitochondria, but there also exists an alternative synthesis route for CDP-diacylglycerol that takes place in the endoplasmic reticulum. This second route may supplement this pathway. All membrane-localized enzymes are coloured dark green in the image. First, dihydroxyacetone phosphate (or glycerone phosphate) from glycolysis is used by the cytosolic enzyme glycerol-3-phosphate dehydrogenase [NAD(+)] to synthesize sn-glycerol 3-phosphate. Second, the mitochondrial outer membrane enzyme glycerol-3-phosphate acyltransferase esterifies an acyl-group to the sn-1 position of sn-glycerol 3-phosphate to form 1-acyl-sn-glycerol 3-phosphate (lysophosphatidic acid or LPA). Third, the enzyme 1-acyl-sn-glycerol-3-phosphate acyltransferase converts LPA into phosphatidic acid (PA or 1,2-diacyl-sn-glycerol 3-phosphate) by esterifying an acyl-group to the sn-2 position of the glycerol backbone. PA is then transferred to the inner mitochondrial membrane to continue cardiolipin synthesis. Fourth, magnesium-dependent phosphatidate cytidylyltransferase catalyzes the conversion of PA into CDP-diacylglycerol. Fifth, CDP-diacylglycerol--glycerol-3-phosphate 3-phosphatidyltransferase synthesizes phosphatidylglycerophosphate (PGP). Sixth, phosphatidylglycerophosphatase and protein-tyrosine phosphatase dephosphorylates PGP to form phosphatidylglycerol (PG). Last, cardiolipin synthase catalyzes the synthesis of cardiolipin by transferring a phosphatidyl group from a second CDP-diacylglycerol to PG. It requires a divalent metal cation cofactor. Newly synthesized cardiolipins undergo remodeling, a process carried out by the enzyme tafazzin. A mutated tafazzin gene disrupts this post-synthetic remodeling and causes Barth syndrome (BTHS), an X-linked human disease (PMID: 16973164). BTHS patients seem to lack acyl specificity and consequently, many potential cardiolipin species can exist (PMID: 16226238).

References:
PMID 16678169, PMID 21173190, PMID 22409430, PMID 18238778, PMID 16460752, PMID 24549054, PMID 7772607, PMID 14702039, PMID 17974005